Terpenoid backbone biosynthesis - Bacillus sp. LM 4-2
KEGG pathway balm00900
Organism: Bacillus sp. LM 4-2 (Prokaryotes > Bacteria > Bacilli > Bacillus)
The steps and any description are KEGG's general ones. This genome's genes are matched to them by orthology.
Class: Metabolism > Metabolism of terpenoids and polyketides

Terpenoids, also known as isoprenoids, are a large class of natural products consisting of isoprene (C5) units. There are two biosynthetic pathways, the mevalonate pathway and the non-mevalonate pathway or the MEP/DOXP pathway, for the terpenoid building blocks: isopentenyl diphosphate (IPP) and dimethylallyl diphosphate (DMAPP). The action of prenyltransferases then generates higher-order building blocks: geranyl diphosphate (GPP), farsenyl diphosphate (FPP), and geranylgeranyl diphosphate (GGPP), which are the precursors of monoterpenoids (C10), sesquiterpenoids (C15), and diterpenoids (C20), respectively. Condensation of these building blocks gives rise to the precursors of sterols (C30) and carotenoids (C40). The MEP/DOXP pathway is absent in higher animals and fungi, but in green plants the MEP/DOXP and mevalonate pathways co-exist in separate cellular compartments. The MEP/DOXP pathway, operating in the plastids, is responsible for the formation of essential oil monoterpenes and linalyl acetate, some sesquiterpenes, diterpenes, and carotenoids and phytol. The mevalonate pathway, operating in the cytosol, gives rise to triterpenes, sterols, and most sesquiterpenes.

[C5 isoprenoid biosynthesis, non-mevalonate pathway (module M00096, complete in this genome)]
1. D-Glyceraldehyde 3-phosphate + Pyruvate <=> 1-Deoxy-D-xylulose 5-phosphate. Pyruvate + D-Glyceraldehyde 3-phosphate <=> 1-Deoxy-D-xylulose 5-phosphate + CO2 (R05636, EC 2.2.1.7). Catalysed by 1-deoxy-D-xylulose-5-phosphate synthase: BsLM_2383.
2. 1-Deoxy-D-xylulose 5-phosphate => 2-C-Methyl-D-erythritol 4-phosphate. 2-C-Methyl-D-erythritol 4-phosphate + NADP+ <=> 1-Deoxy-D-xylulose 5-phosphate + NADPH + H+ (R05688, EC 1.1.1.267). Catalysed by 1-deoxy-D-xylulose-5-phosphate reductoisomerase: BsLM_1753.
3. 2-C-Methyl-D-erythritol 4-phosphate => 4-(Cytidine 5'-diphospho)-2-C-methyl-D-erythritol. 2-C-Methyl-D-erythritol 4-phosphate + CTP <=> 4-(Cytidine 5'-diphospho)-2-C-methyl-D-erythritol + Diphosphate (R05633, EC 2.7.7.60). Catalysed by 2-C-methyl-D-erythritol 4-phosphate cytidylyltransferase: BsLM_0098.
4. 4-(Cytidine 5'-diphospho)-2-C-methyl-D-erythritol => 2-Phospho-4-(cytidine 5'-diphospho)-2-C-methyl-D-erythritol. 4-(Cytidine 5'-diphospho)-2-C-methyl-D-erythritol + ATP <=> 2-Phospho-4-(cytidine 5'-diphospho)-2-C-methyl-D-erythritol + ADP (R05634, EC 2.7.1.148). Catalysed by 4-diphosphocytidyl-2-C-methyl-D-erythritol kinase: BsLM_0050.
5. 2-Phospho-4-(cytidine 5'-diphospho)-2-C-methyl-D-erythritol => 2-C-Methyl-D-erythritol 2,4-cyclodiphosphate. 2-Phospho-4-(cytidine 5'-diphospho)-2-C-methyl-D-erythritol <=> 2-C-Methyl-D-erythritol 2,4-cyclodiphosphate + CMP (R05637, EC 4.6.1.12). Catalysed by 2-C-methyl-D-erythritol 2,4-cyclodiphosphate synthase: BsLM_0099.
6. 2-C-Methyl-D-erythritol 2,4-cyclodiphosphate => 1-Hydroxy-2-methyl-2-butenyl 4-diphosphate. 2-C-Methyl-D-erythritol 2,4-cyclodiphosphate + 2 Reduced ferredoxin <=> 1-Hydroxy-2-methyl-2-butenyl 4-diphosphate + H2O + 2 Oxidized ferredoxin (R08689, EC 1.17.7.1). Catalysed by (E)-4-hydroxy-3-methylbut-2-enyl-diphosphate synthase: BsLM_2464. Alternatively: 1-Hydroxy-2-methyl-2-butenyl 4-diphosphate + H2O + Oxidized flavodoxin <=> 2-C-Methyl-D-erythritol 2,4-cyclodiphosphate + Reduced flavodoxin (R10859, EC 1.17.7.3). Catalysed by (E)-4-hydroxy-3-methylbut-2-enyl-diphosphate synthase: BsLM_2464.
7. 1-Hydroxy-2-methyl-2-butenyl 4-diphosphate => Isopentenyl diphosphate. 1-Hydroxy-2-methyl-2-butenyl 4-diphosphate + 2 Reduced ferredoxin + 2 H+ <=> Isopentenyl diphosphate + 2 Oxidized ferredoxin + H2O (R05884, EC 1.17.7.4). Catalysed by 4-hydroxy-3-methylbut-2-en-1-yl diphosphate reductase: BsLM_2473.
8. Isopentenyl diphosphate <=> Dimethylallyl diphosphate (R01123, EC 5.3.3.2). Catalysed by isopentenyl-diphosphate Delta-isomerase: BsLM_2233.

[C10-C20 isoprenoid biosynthesis, bacteria (module M00364, complete in this genome)]
1. Dimethylallyl diphosphate + Isopentenyl diphosphate => Geranyl diphosphate. Dimethylallyl diphosphate + Isopentenyl diphosphate <=> Diphosphate + Geranyl diphosphate (R01658, EC 2.5.1.1). Catalysed by geranylgeranyl diphosphate synthase, type II: BsLM_2384.
2. Geranyl diphosphate + Isopentenyl diphosphate => trans,trans-Farnesyl diphosphate. Geranyl diphosphate + Isopentenyl diphosphate <=> Diphosphate + trans,trans-Farnesyl diphosphate (R02003, EC 2.5.1.10). Catalysed by geranylgeranyl diphosphate synthase, type II: BsLM_2384.
3. trans,trans-Farnesyl diphosphate + Isopentenyl diphosphate => Geranylgeranyl diphosphate. trans,trans-Farnesyl diphosphate + Isopentenyl diphosphate <=> Diphosphate + Geranylgeranyl diphosphate (R02061, EC 2.5.1.29). Catalysed by geranylgeranyl diphosphate synthase, type II: BsLM_2384.

[Further reactions]
- Acetyl-CoA <=> Acetoacetyl-CoA. 2 Acetyl-CoA <=> CoA + Acetoacetyl-CoA (R00238, EC 2.3.1.9). Catalysed by acetyl-CoA C-acetyltransferase: BsLM_2371, BsLM_1078.
- trans-Anhydromevalonate 5-phosphate => Isopentenyl phosphate. trans-Anhydromevalonate 5-phosphate <=> Isopentenyl phosphate + CO2 (R12895, EC 4.1.1.126). Catalysed by flavin prenyltransferase: BsLM_0379.
- 1-Hydroxy-2-methyl-2-butenyl 4-diphosphate => Dimethylallyl diphosphate. Dimethylallyl diphosphate + 2 Oxidized ferredoxin + H2O <=> 1-Hydroxy-2-methyl-2-butenyl 4-diphosphate + 2 Reduced ferredoxin + 2 H+ (R08210, EC 1.17.7.4). Catalysed by 4-hydroxy-3-methylbut-2-en-1-yl diphosphate reductase: BsLM_2473.
- trans,trans-Farnesyl diphosphate => di-trans,poly-cis-Undecaprenyl diphosphate. trans,trans-Farnesyl diphosphate + 8 Isopentenyl diphosphate <=> di-trans,poly-cis-Undecaprenyl diphosphate + 8 Diphosphate (R06447, EC 2.5.1.31). Catalysed by undecaprenyl diphosphate synthase: BsLM_1751.
- trans,trans-Farnesyl diphosphate => all-trans-Heptaprenyl diphosphate. trans,trans-Farnesyl diphosphate + 4 Isopentenyl diphosphate <=> all-trans-Heptaprenyl diphosphate + 4 Diphosphate (R09247, EC 2.5.1.30). Catalysed by heptaprenyl diphosphate synthase component 1: BsLM_2220; heptaprenyl diphosphate synthase component 2: BsLM_2218.

[Compounds on the reference map, across all species]
Pyruvate; Acetyl-CoA; D-Glyceraldehyde 3-phosphate; Isopentenyl diphosphate; Dimethylallyl diphosphate; Acetoacetyl-CoA; Geranyl diphosphate; Geranylgeranyl diphosphate; (S)-3-Hydroxy-3-methylglutaryl-CoA; (R)-Mevalonate; trans,trans-Farnesyl diphosphate; (R)-5-Phosphomevalonate; (2E,6E)-Farnesol; (R)-5-Diphosphomevalonate; all-trans-Hexaprenyl diphosphate; cis-1,4-Polyisoprene; 2-trans,6-trans-Farnesal; all-trans-Nonaprenyl diphosphate; all-trans-Octaprenyl diphosphate; all-trans-Heptaprenyl diphosphate; Protein C-terminal S-farnesyl-L-cysteine; di-trans,poly-cis-Undecaprenyl diphosphate; Protein C-terminal S-farnesyl-L-cysteine methyl ester; Phytyl diphosphate; ditrans,polycis-Polyprenyl diphosphate; Polyprenol; 2-C-Methyl-D-erythritol 4-phosphate; 4-(Cytidine 5'-diphospho)-2-C-methyl-D-erythritol; 2-Phospho-4-(cytidine 5'-diphospho)-2-C-methyl-D-erythritol; 1-Deoxy-D-xylulose 5-phosphate; 2-C-Methyl-D-erythritol 2,4-cyclodiphosphate; 1-Hydroxy-2-methyl-2-butenyl 4-diphosphate; Isoprene; 2-cis,6-trans-Farnesyl diphosphate; all-trans-Decaprenyl diphosphate; trans,octacis-Decaprenyl diphosphate; Farnesylcysteine; 2-cis,6-cis-Farnesyl diphosphate; tritrans,heptacis-Undecaprenyl diphosphate; trans,polycis-Polyprenyl diphosphate; S-Farnesyl protein; trans,trans-Farnesyl phosphate; Isopentenyl phosphate; (R)-Mevalonate 3-phosphate; (R)-Mevalonate 3,5-bisphosphate; trans-Anhydromevalonate 5-phosphate

[Modules complete in this genome]
- C10-C20 isoprenoid biosynthesis, bacteria (M00364)
- C5 isoprenoid biosynthesis, non-mevalonate pathway (M00096)

[Related pathways]
- Glycolysis / Gluconeogenesis; Ubiquinone and other terpenoid-quinone biosynthesis; Cysteine and methionine metabolism; Carotenoid biosynthesis
